Pathway: Pantothenate and CoA biosynthesis - Herbaspirillum sp. DW155
KEGG pathway hew00770
Organism: Herbaspirillum sp. DW155 (Prokaryotes > Bacteria > Betaproteobacteria > Herbaspirillum)
Genes are placed on KEGG's reference pathway by orthology. The organism may not use every step.
Class: Metabolism > Metabolism of cofactors and vitamins

Pantothenate biosynthesis, valine/L-aspartate => pantothenate (module M00119, complete in this genome)
1) L-Valine <=> 3-Methyl-2-oxobutanoic acid. L-Valine + 2-Oxoglutarate <=> 3-Methyl-2-oxobutanoic acid + L-Glutamate (R01214, EC 2.6.1.42). Catalysed by branched-chain amino acid aminotransferase: HBDW_06490, HBDW_23890, HBDW_25360.
2) 3-Methyl-2-oxobutanoic acid => 2-Dehydropantoate. 5,10-Methylenetetrahydrofolate + 3-Methyl-2-oxobutanoic acid + H2O <=> Tetrahydrofolate + 2-Dehydropantoate (R01226, EC 2.1.2.11). Catalysed by 3-methyl-2-oxobutanoate hydroxymethyltransferase: panB (HBDW_05950).
3) 2-Dehydropantoate <=> (R)-Pantoate. (R)-Pantoate + NADP+ <=> 2-Dehydropantoate + NADPH + H+ (R02472, EC 1.1.1.169). Catalysed by 2-dehydropantoate 2-reductase: HBDW_12190, HBDW_17050.
4) New starting compound: L-Aspartate => beta-Alanine. L-Aspartate <=> beta-Alanine + CO2 (R00489, EC 4.1.1.11). Catalysed by aspartate 1-decarboxylase: HBDW_06800.
5) (R)-Pantoate + beta-Alanine => Pantothenate. ATP + (R)-Pantoate + beta-Alanine <=> AMP + Diphosphate + Pantothenate (R02473, EC 6.3.2.1). Catalysed by pantoate--beta-alanine ligase: panC (HBDW_31980).

Coenzyme A biosynthesis, pantothenate => CoA (module M00120, complete in this genome)
1) Pantothenate => D-4'-Phosphopantothenate. ATP + Pantothenate <=> ADP + D-4'-Phosphopantothenate (R03018, EC 2.7.1.33). Catalysed by type III pantothenate kinase: HBDW_44430.
2) D-4'-Phosphopantothenate => (R)-4'-Phosphopantothenoyl-L-cysteine. CTP + D-4'-Phosphopantothenate + L-Cysteine <=> CMP + Diphosphate + (R)-4'-Phosphopantothenoyl-L-cysteine (R04231, EC 6.3.2.5). Catalysed by phosphopantothenoylcysteine decarboxylase / phosphopantothenate---cysteine ligase: coaBC (HBDW_12970).
3) (R)-4'-Phosphopantothenoyl-L-cysteine => Pantetheine 4'-phosphate. (R)-4'-Phosphopantothenoyl-L-cysteine <=> Pantetheine 4'-phosphate + CO2 (R03269, EC 4.1.1.36). Catalysed by phosphopantothenoylcysteine decarboxylase / phosphopantothenate---cysteine ligase: coaBC.
4) Pantetheine 4'-phosphate <=> Dephospho-CoA. ATP + Pantetheine 4'-phosphate <=> Diphosphate + Dephospho-CoA (R03035, EC 2.7.7.3). Catalysed by pantetheine-phosphate adenylyltransferase: coaD (HBDW_42750).
5) Dephospho-CoA => CoA. ATP + Dephospho-CoA <=> ADP + CoA (R00130, EC 2.7.1.24). Catalysed by dephospho-CoA kinase: coaE (HBDW_03190).

Further reactions
  3-Aminopropanal => beta-Alanine. 3-Aminopropanal + NAD+ + H2O <=> beta-Alanine + NADH + H+ (R00904, EC 1.2.1.3). Catalysed by aldehyde dehydrogenase (NAD+): HBDW_09570, HBDW_21910, HBDW_36450, HBDW_45910.
  CoA + Apo-[acyl-carrier protein] => Acyl-carrier protein + Adenosine 3',5'-bisphosphate. CoA + Apo-[acyl-carrier protein] <=> Adenosine 3',5'-bisphosphate + Acyl-carrier protein (R01625, EC 2.7.8.7). Catalysed by holo-[acyl-carrier protein] synthase: acpS (HBDW_18160).
  Pyruvate => (S)-2-Acetolactate. (S)-2-Acetolactate + CO2 <=> 2 Pyruvate (R00226, EC 2.2.1.6). Catalysed by acetolactate synthase I/II/III large subunit: HBDW_16020, HBDW_23840; acetolactate synthase I/III small subunit: ilvN (HBDW_16030).
  (S)-2-Acetolactate => (R)-2,3-Dihydroxy-3-methylbutanoate. (R)-2,3-Dihydroxy-3-methylbutanoate + NADP+ <=> (S)-2-Acetolactate + NADPH + H+ (R04439, EC 1.1.1.86). Catalysed by ketol-acid reductoisomerase: ilvC (HBDW_16040).
  (R)-2,3-Dihydroxy-3-methylbutanoate => 3-Methyl-2-oxobutanoic acid. (R)-2,3-Dihydroxy-3-methylbutanoate <=> 3-Methyl-2-oxobutanoic acid + H2O (R04441, EC 4.2.1.9). Catalysed by dihydroxy-acid dehydratase: ilvD (HBDW_05300).
  3-Ureidopropionate => beta-Alanine. 3-Ureidopropionate + H2O <=> beta-Alanine + CO2 + Ammonia (R00905, EC 3.5.1.6). Catalysed by beta-ureidopropionase / N-carbamoyl-L-amino-acid hydrolase: HBDW_33560, HBDW_47850.
  Pantetheine => Pantetheine 4'-phosphate. ATP + Pantetheine <=> ADP + Pantetheine 4'-phosphate (R02971, EC 2.7.1.33). Catalysed by type III pantothenate kinase: HBDW_44430.
  N-((R)-Pantothenoyl)-L-cysteine => (R)-4'-Phosphopantothenoyl-L-cysteine. ATP + N-((R)-Pantothenoyl)-L-cysteine <=> ADP + (R)-4'-Phosphopantothenoyl-L-cysteine (R04391, EC 2.7.1.33). Catalysed by type III pantothenate kinase: HBDW_44430.

Modules complete in this genome
  Valine/isoleucine biosynthesis, pyruvate => valine / 2-oxobutanoate => isoleucine (M00019)
  Pantothenate biosynthesis, valine/L-aspartate => pantothenate (M00119)
  Coenzyme A biosynthesis, pantothenate => CoA (M00120)
